One subsystem of Path2Models BMID000000142365, a genome-scale metabolic model of Escherichia coli LF82: 29 reactions and 78 genes.
The model assigns no subsystems; reactions are grouped by the KEGG pathway of their KEGG reaction, so a group may be only a fragment of its pathway. Arrows are two-way because the pipeline did not curate directions.

- ADP + phosphate + succinyl-CoA(5-) <=> CoA + succinate(2-) + ATP in the intracellular. Succinate:CoA ligase (ADP-forming) (EC 6.2.1.4, 6.2.1.5), encoded by LF82_2197 or LF82_2198 or LF82_643 or LF82_644.
- H(+) + succinate(2-) + FAD <=> H(+) + FADH2 + fumarate(2-) in the intracellular. Succinate:(acceptor) oxidoreductase (EC 1.3.5.1, 1.3.99.1), encoded by LF82_0732 or LF82_0733 or LF82_0734 or LF82_0735 or LF82_2097 or LF82_2098 or LF82_2099 or LF82_2100.
- H2O + fumarate(2-) <=> (S)-malate in the intracellular. (S)-malate hydro-lyase (fumarate-forming) (EC 4.2.1.2), encoded by LF82_0776 or LF82_0777 or LF82_0778 or MetaCyc_GJE3_1605_MONOMER.
- H(+) + NADH(2-) + oxaloacetate <=> NAD(+) + (S)-malate in the intracellular. (S)-malate:NAD+ oxidoreductase (EC 1.1.1.299, 1.1.1.37, 1.1.1.38), encoded by LF82_1284.
- succinyl-CoA(5-) + (S)-malate <=> (S)-malyl-CoA + succinate(2-) in the intracellular. succinyl-CoA:malate CoA-transferase (EC 2.8.3.-), encoded by LF82_2197 or LF82_2198 or LF82_643 or LF82_644.
- acetyl-CoA(4-) + glyoxylate <=> (S)-malyl-CoA in the intracellular. (3S)-3-carboxy-3-hydroxypropanoyl-CoA glyoxylate-lyase (acetyl-CoA-forming) (EC 4.1.3.24), no gene assigned.
- H(+) + NADH(2-) + acetoacetyl-CoA(4-) <=> (S)-3-hydroxybutanoyl-CoA(4-) + NAD(+) in the intracellular. (S)-3-Hydroxybutanoyl-CoA:NAD+ oxidoreductase (EC 1.1.1.157, 1.1.1.211, 1.1.1.35), encoded by LF82_0614 or LF82_0619.
- H2O + crotonoyl-CoA(4-) <=> (S)-3-hydroxybutanoyl-CoA(4-) in the intracellular. (S)-3-Hydroxybutanoyl-CoA hydro-lyase (EC 4.2.1.-, 4.2.1.116, 4.2.1.17, 4.2.1.55), encoded by LF82_0614 or LF82_0619.
- H(+) + NADH(2-) + (6R)-5,10-methylenetetrahydrofolate <=> 5-methyltetrahydrofolate(2-) + NAD(+) in the intracellular. 5-methyltetrahydrofolate:NAD+ oxidoreductase (EC 1.5.1.20), encoded by LF82_1321 or MetaCyc_GJE3_4023_MONOMER.
- H2O + cis-aconitate(3-) <=> isocitrate(3-) in the intracellular. isocitrate hydro-lyase (cis-aconitate-forming) (EC 4.2.1.3), encoded by LF82_0018 or LF82_0019 or LF82_2626.
- CO(2) + 2-oxoglutarate + NADPH <=> NADP(+) + isocitrate(3-) in the intracellular. Isocitrate:NADP+ oxidoreductase (decarboxylating) (EC 1.1.1.42), encoded by LF82_1086.
- H(+) + 3-oxopropanoate + NADPH <=> NADP(+) + 3-hydroxypropanoate in the intracellular. 3-hydroxypropionate:NADP+ oxidoreductase (EC 1.1.1.-, 1.1.1.298), encoded by LF82_2829 or LF82_2053.
- (6R)-5,10-methylenetetrahydrofolate + NADP(+) <=> (6R)-5,10-methenyltetrahydrofolate + NADPH in the intracellular. 5,10-methylenetetrahydrofolate:NADP+ oxidoreductase (EC 1.5.1.5), encoded by LF82_0724 or MetaCyc_GJE3_508_MONOMER.
- H2O + (6R)-5,10-methenyltetrahydrofolate <=> H(+) + 10-formyltetrahydrofolate(2-) in the intracellular. 5,10-Methenyltetrahydrofolate 5-hydrolase (decyclizing) (EC 3.5.4.9, 6.3.4.3), encoded by LF82_0724 or MetaCyc_GJE3_508_MONOMER.
- ATP + formate + (6S)-5,6,7,8-tetrahydrofolate <=> 10-formyltetrahydrofolate(2-) + ADP + phosphate in the intracellular. Formate:tetrahydrofolate ligase (ADP-forming) (EC 3.5.4.9, 6.3.4.3), encoded by LF82_1779 or LF82_1783 or LF82_1785.
- formate + NADP(+) <=> CO(2) + NADPH in the intracellular. formate:NADP+ oxidoreductase (EC 1.2.1.2, 1.2.1.43), encoded by LF82_0629 or LF82_0630 or LF82_0631 or LF82_0632 or LF82_0633 or LF82_0634 or LF82_0635.
- H(+) + oxaloacetate + phosphate <=> CO(2) + H2O + phosphoenolpyruvate in the intracellular. phosphate:oxaloacetate carboxy-lyase (adding phosphate;phosphoenolpyruvate-forming) (EC 4.1.1.31), encoded by LF82_1696 or LF82_1601.
- H(+) + CO(2) + reduced ferredoxin + acetyl-CoA(4-) <=> CoA + oxidized ferredoxin + pyruvate in the intracellular. pyruvate:ferredoxin 2-oxidoreductase (CoA-acetylating) (EC 1.2.7.-, 1.2.7.1), encoded by LF82_0014 or LF82_0015 or LF82_1218 or LF82_1622 or LF82_1624 or LF82_2234 or LF82_2650 or LF82_642 or LF82_2789.
- 2 H(+) + CO(2) + 2 reduced ferredoxin + succinyl-CoA(5-) <=> CoA + 2 oxidized ferredoxin + 2-oxoglutarate in the intracellular. 2-oxoglutarate:ferredoxin oxidoreductase (decarboxylating) (EC 1.2.7.3), encoded by LF82_1218 or LF82_2195 or LF82_2196 or LF82_640 or LF82_641 or LF82_642.
- H2O + pyruvate + ATP <=> 2 H(+) + AMP + phosphoenolpyruvate + phosphate in the intracellular. ATP:pyruvate,water phosphotransferase (EC 2.7.9.2), encoded by LF82_1709 or LF82_1789 or LF82_1790 or MetaCyc_GJE3_1698_MONOMER.
- H2O + cis-aconitate(3-) <=> citrate in the intracellular. citrate hydro-lyase (cis-aconitate-forming) (EC 4.2.1.3, 4.2.1.4), encoded by LF82_0018 or LF82_0019 or LF82_2626 or MetaCyc_GJE3_121_MONOMER or MetaCyc_GJE3_1309_MONOMER.
- CoA + citrate + ATP <=> acetyl-CoA(4-) + oxaloacetate + ADP + phosphate in the intracellular. acetyl-CoA:oxaloacetate C-acetyltransferase [(pro-S)-carboxymethyl-forming, ADP-phosphorylating] (EC 2.3.3.8, 4.1.3.6), encoded by LF82_0875 or LF82_0308 or LF82_0309 or LF82_0310.
- diphosphate(3-) + AMP + acetyl-CoA(4-) <=> CoA + acetate + ATP in the intracellular. Acetate:CoA ligase (AMP-forming) (EC 6.2.1.1), encoded by LF82_0030 or MetaCyc_GJE3_4171_MONOMER.
- acetyl phosphate(2-) + ADP <=> acetate + ATP in the intracellular. ATP:acetate phosphotransferase (EC 2.7.2.1, 2.7.2.15), encoded by LF82_0017 or MetaCyc_GJE3_2320_MONOMER.
- CoA + acetoacetyl-CoA(4-) <=> 2 acetyl-CoA(4-) in the intracellular. Acetyl-CoA:acetyl-CoA C-acetyltransferase (EC 2.3.1.16, 2.3.1.9), encoded by LF82_0186 or LF82_3647.
- CoA + acetyl phosphate(2-) <=> acetyl-CoA(4-) + phosphate in the intracellular. acetyl-CoA:phosphate acetyltransferase (EC 2.3.1.8), encoded by LF82_1763 or LF82_0583 or MetaCyc_GJE3_2321_MONOMER.
- H(+) + malonyl-CoA(5-) + ADP + phosphate <=> acetyl-CoA(4-) + ATP + bicarbonate in the intracellular. Acetyl-CoA:carbon-dioxide ligase (ADP-forming) (EC 6.4.1.2), encoded by LF82_0008 or LF82_0009 or LF82_0010 or LF82_0011.
- succinyl-CoA(5-) <=> (R)-methylmalonyl-CoA(5-) in the intracellular. (R)-Methylmalonyl-CoA CoA-carbonylmutase (EC 5.4.99.2), encoded by LF82_453.
- H2O + acryloyl-CoA(4-) <=> 3-hydroxypropanoyl-CoA(4-) in the intracellular. 3-Hydroxypropionyl-CoA hydro-lyase (EC 4.2.1.116, 4.2.1.17), encoded by LF82_0614 or LF82_0619.

Genes: LF82_0030, MetaCyc_GJE3_4171_MONOMER, LF82_2197, LF82_2198, LF82_643, LF82_644, LF82_0776, LF82_0777, LF82_0778, MetaCyc_GJE3_1605_MONOMER, LF82_0018, LF82_0019, LF82_2626, MetaCyc_GJE3_121_MONOMER, MetaCyc_GJE3_1309_MONOMER, LF82_1284, LF82_0614, LF82_0619, LF82_0186, LF82_3647, LF82_2829, LF82_2053, LF82_453, LF82_1763, LF82_0583, MetaCyc_GJE3_2321_MONOMER, LF82_0017, MetaCyc_GJE3_2320_MONOMER, LF82_1086, LF82_1696, LF82_1601, LF82_1709, LF82_1789, LF82_1790, MetaCyc_GJE3_1698_MONOMER, LF82_0008, LF82_0009, LF82_0010, LF82_0011, LF82_0732, LF82_0733, LF82_0734, LF82_0735, LF82_2097, LF82_2098, LF82_2099, LF82_2100, LF82_1321, MetaCyc_GJE3_4023_MONOMER, LF82_0724, MetaCyc_GJE3_508_MONOMER, LF82_1779, LF82_1783, LF82_1785, LF82_0014, LF82_0015, LF82_1218, LF82_1622, LF82_1624, LF82_2234, LF82_2650, LF82_642, LF82_2789, LF82_0875, LF82_0308, LF82_0309, LF82_0310, LF82_2195, LF82_2196, LF82_640, LF82_641, LF82_0629, LF82_0630, LF82_0631, LF82_0632, LF82_0633, LF82_0634, LF82_0635

Subsystem: Carbon fixation pathways in prokaryotes